O-glycan metabolism in Homo sapiens
Subsystem of blankName (saracardoso/Metabolic_Models), a genome-scale metabolic model of Homo sapiens. It holds 19 reactions and 33 genes.

1. MAR07197
   [protein] + serine => [protein]-L-serine + H2O  (cytosol) Closed in the default model.

2. MAR07436, EC 2.4.1.41
   [protein]-L-serine + UDP-N-acetyl-D-galactosamine => H+ + Tn-antigen + UDP  (Golgi apparatus)
   Genes: GALNT16 or GALNTL5 or GALNT7 or GALNT18 or GALNT3 or GALNT12 or GALNT8 or GALNT15 or GALNT5 or GALNT6 or GALNT1 or GALNT2 or GALNT13 or GALNT14 or GALNT10 or GALNTL6 or GALNT11 or GALNT9 or GALNT17 or GALNT4 or POC1B-GALNT4

3. MAR07174, EC 2.4.1.147
   Tn-antigen + UDP-N-acetylglucosamine => core 3 + H+ + UDP  (Golgi apparatus)
   Genes: B3GNT6

4. MAR07175, EC 2.4.1.148
   core 3 + UDP-N-acetylglucosamine => core 4 + H+ + UDP  (Golgi apparatus)
   Genes: GCNT3 or B3GNT6

5. MAR07180, EC 2.4.1.102
   Tn-antigen + UDP-N-acetylglucosamine => G00031 + H+ + UDP  (Golgi apparatus)
   Genes: GCNT3 or GCNT4 or GCNT1

6. MAR07181, EC 2.4.1.-
   G00031 + UDP-galactose => G00032 + H+ + UDP  (Golgi apparatus)
   Genes: B4GALT5

7. MAR07183, EC 2.4.99.3
   CMP-N-acetylneuraminate + Tn-antigen => CMP + H+ + sialyl-Tn antigen  (Golgi apparatus)
   Genes: ST6GALNAC1

8. MAR07438, EC 2.4.1.122
   Tn-antigen + UDP-galactose => H+ + T-antigen + UDP  (Golgi apparatus)
   Genes: C1GALT1 or C1GALT1C1

9. MAR07171, EC 2.4.99.4
   CMP-N-acetylneuraminate + T-antigen => CMP + H+ + sialyl-T antigen  (Golgi apparatus)
   Genes: ST3GAL1 or ST3GAL4 or ST3GAL2

10. MAR07172, EC 2.4.99.3
   CMP-N-acetylneuraminate + sialyl-T antigen => CMP + disialyl-T antigen + H+  (Golgi apparatus)
   Genes: ST6GALNAC1

11. MAR07440, EC 2.4.1.102
   T-antigen + UDP-N-acetylglucosamine => core 2 + H+ + UDP  (Golgi apparatus)
   Genes: GCNT3 or GCNT4 or GCNT1

12. MAR08255, EC 2.4.1.-
   core 2 + UDP-N-acetylglucosamine => glcnac-alpha-1,4-core 2 + H+ + UDP  (Golgi apparatus)
   Genes: A4GNT Closed in the default model.

13. MAR08254, EC 2.4.1.-
   T-antigen + UDP-N-acetylglucosamine => glcnac-alpha-1,4-core 1 + H+ + UDP  (Golgi apparatus)
   Genes: A4GNT Closed in the default model.

14. MAR08256
   Tn-antigen + UDP-N-acetyl-D-galactosamine => core 5 + H+ + UDP  (Golgi apparatus) Closed in the default model.

15. MAR08257
   Tn-antigen + UDP-N-acetylglucosamine => core 6 + H+ + UDP  (Golgi apparatus)
   Genes: GCNT1 Closed in the default model.

16. MAR08258
   core 6 + UDP-galactose => F1alpha + H+ + UDP  (Golgi apparatus) Closed in the default model.

17. MAR08260
   Tn-antigen + UDP-N-acetyl-D-galactosamine => core 7 + H+ + UDP  (Golgi apparatus) Closed in the default model.

18. MAR08261
   Tn-antigen + UDP-galactose => core 8 + H+ + UDP  (Golgi apparatus) Closed in the default model.

19. Galnac Transferase, Golgi Apparatus (MAR01353), EC 2.4.1.41
   UDP-N-acetyl-D-galactosamine + Protein-Linked Serine Or Threonine Residue (O-Glycosylation Site) => H+ + Tn-antigen + UDP  (Golgi apparatus)
   Genes: GALNT7 or GALNT3 or GALNT12 or GALNT8 or GALNT15 or GALNT5 or GALNT6 or GALNT1 or GALNT2 or GALNT13 or GALNT14 or GALNT10 or GALNT11 or GALNT9 or GALNT4
   Evidence: PMID 10767557, 12417297, 12507512, 12634319, 15147861, 9765313